Organism: Bos taurus
Category: Metabolic
Propagated by homology from PW019007

## Summary
A triglyceride (TG, triacylglycerol, TAG, or triacylglyceride) is an ester derived from glycerol and three fatty acids. Triglycerides are the main constituents of body fat in humans and other animals, as well as vegetable fat. They are also present in the blood to enable the bidirectional transference of adipose fat and blood glucose from the liver, and are a major component of human skin oils (Wikipedia). De novo biosynthesis of triglycerides is also known as the phosphatidic acid pathway, and it is mainly associated with the liver and adipose tissue. All membrane-localized enzymes are coloured dark green in the image. First, dihydroxyacetone phosphate (or glycerone phosphate) from glycolysis is used by the cytosolic enzyme glycerol-3-phosphate dehydrogenase [NAD(+)] to synthesize sn-glycerol 3-phosphate. Second, the mitochondrial outer membrane enzyme glycerol-3-phosphate acyltransferase esterifies an acyl-group to the sn-1 position of sn-glycerol 3-phosphate to form 1-acyl-sn-glycerol 3-phosphate (lysophosphatidic acid or LPA). The next three steps are localized to the endoplasmic reticulum membrane. The enzyme 1-acyl-sn-glycerol-3-phosphate acyltransferase converts LPA into phosphatidic acid (1,2-diacyl-sn-glycerol 3-phosphate) by esterifying an acyl-group to the sn-2 position of the glycerol backbone. Next, magnesium-dependent phosphatidate phosphatase catalyzes the conversion of phosphatidic acid into diacylglycerol. Last, the enzyme diacylglycerol O-acyltransferase synthesizes triacylglycerol from diacylglycerol and a fatty acyl-CoA.

## Steps
1. NADH + Dihydroxyacetone phosphate + Hydrogen Ion => NAD + Glycerol 3-phosphate; catalysed by Glycerol-3-phosphate dehydrogenase [NAD(+)], cytoplasmic (GPD1)
2. Palmityl-CoA + Glycerol 3-phosphate => Coenzyme A + LPA(16:0/0:0); catalysed by Dihydroxyacetone phosphate acyltransferase (GNPAT)
3. Transport: LPA(16:0/0:0) [Mitochondrial Outer Membrane] => LPA(16:0/0:0) [Endoplasmic Reticulum Membrane]
4. LPA(16:0/0:0) + Stearidonoyl-CoA => Coenzyme A + PA(16:0/18:4(6Z,9Z,12Z,15Z)); catalysed by 1-acyl-sn-glycerol-3-phosphate acyltransferase alpha (AGPAT1)
5. PA(16:0/18:4(6Z,9Z,12Z,15Z)) + Water => DG(16:0/18:4(6Z,9Z,12Z,15Z)/0:0) + Phosphate; catalysed by Lipin 1 (LPIN1)
6. DG(16:0/18:4(6Z,9Z,12Z,15Z)/0:0) + Nervonoyl-CoA => Coenzyme A + TG(16:0/18:4(6Z,9Z,12Z,15Z)/24:1(15Z)); catalysed by Diacylglycerol O-acyltransferase 1 (DGAT1)

## Linked pathways
Glycolysis via Dihydroxyacetone phosphate

## Proteins
Glycerol-3-phosphate dehydrogenase [NAD(+)], cytoplasmic (GPD1, Q5EA88); Dihydroxyacetone phosphate acyltransferase (GNPAT, A4IF87); Lipin 1 (LPIN1, E1BPE8); Diacylglycerol O-acyltransferase 1 (DGAT1, Q8MK44); 1-acyl-sn-glycerol-3-phosphate acyltransferase alpha (AGPAT1, Q95JH2)

## Metabolites
Coenzyme A; DG(16:0/18:4(6Z,9Z,12Z,15Z)/0:0); Dihydroxyacetone phosphate; Glycerol 3-phosphate; Hydrogen Ion; LPA(16:0/0:0); NAD; NADH; Nervonoyl-CoA; PA(16:0/18:4(6Z,9Z,12Z,15Z)); Palmityl-CoA; Phosphate; Stearidonoyl-CoA; TG(16:0/18:4(6Z,9Z,12Z,15Z)/24:1(15Z)); Water

## References
PMID 8944226

Pathway: De Novo Triacylglycerol Biosynthesis TG(16:0/18:4(6Z,9Z,12Z,15Z)/24:1(15Z)) (SMP0074068, PW075084)